One subsystem of Path2Models BMID000000141673, a genome-scale metabolic model of Brucella abortus A13334: 15 reactions and 15 genes.
The model assigns no subsystems; reactions are grouped by the KEGG pathway of their KEGG reaction, so a group may be only a fragment of its pathway. Arrows are two-way because the pipeline did not curate directions.

- ATP + L-aspartate(1-) <=> 4-phosphonato-L-aspartic acid(2-) + ADP in the intracellular. ATP:L-aspartate 4-phosphotransferase (EC 2.7.2.4), encoded by BAA13334_I01004. KEGG R00480.
- H(+) + 4-phosphonato-L-aspartic acid(2-) + NADPH <=> L-aspartate 4-semialdehyde + NADP(+) + phosphate in the intracellular. L-Aspartate-4-semialdehyde:NADP+ oxidoreductase (phosphorylating) (EC 1.2.1.11), encoded by BAA13334_II00792. KEGG R02291.
- H(+) + NADH(2-) + L-aspartate 4-semialdehyde <=> L-homoserine zwitterion + NAD(+) in the intracellular. L-Homoserine:NAD+ oxidoreductase (EC 1.1.1.3), encoded by BAA13334_I01948. KEGG R01773.
- H(+) + L-aspartate 4-semialdehyde + NADPH <=> L-homoserine zwitterion + NADP(+) in the intracellular. L-homoserine:NADP+ oxidoreductase (EC 1.1.1.3), encoded by BAA13334_I01948. KEGG R01775.
- H(+) + NADPH + (S)-2,3-dihydrodipicolinate <=> (S)-2,3,4,5-tetrahydrodipicolinate(2-) + NADP(+) in the intracellular. 2,3,4,5-Tetrahydrodipicolinate:NADP+ oxidoreductase (EC 1.3.1.26), encoded by BAA13334_II01791. KEGG R04199.
- H(+) + NADH(2-) + (S)-2,3-dihydrodipicolinate <=> (S)-2,3,4,5-tetrahydrodipicolinate(2-) + NAD(+) in the intracellular. 2,3,4,5-Tetrahydrodipicolinate:NAD+ oxidoreductase (EC 1.3.1.26), encoded by BAA13334_II01791. KEGG R04198.
- H2O + (S)-2,3,4,5-tetrahydrodipicolinate(2-) + succinyl-CoA(5-) <=> CoA + L-2-succinylamino-6-oxoheptanedioate(3-) in the intracellular. Succinyl-CoA:2,3,4,5-tetrahydropyridine-2,6-dicarboxylate N-succinyltransferase (EC 2.3.1.117), encoded by BAA13334_II01760. KEGG R04365.
- L-2-succinylamino-6-oxoheptanedioate(3-) + L-glutamate <=> N-(3-carboxylatopropionyl)-LL-2,6-diaminopimelate(2-) + 2-oxoglutarate in the intracellular. N-Succinyl-L-2,6-diaminoheptanedioate:2-oxoglutarate amino-transferase (EC 2.6.1.17), encoded by BAA13334_I03440. KEGG R04475.
- succinate(2-) + (2S,6S)-2,6-diaminopimelic acid dizwitterion <=> N-(3-carboxylatopropionyl)-LL-2,6-diaminopimelate(2-) + H2O in the intracellular. N-Succinyl-LL-2,6-diaminoheptanedioate amidohydrolase (EC 3.5.1.18), encoded by BAA13334_II01762. KEGG R02734.
- pyruvate + L-aspartate 4-semialdehyde <=> H(+) + H2O + (4S)-4-hydroxy-2,3,4,5-tetrahydro-(2S)-dipicolinate in the intracellular. L-aspartate-4-semialdehyde hydro-lyase [adding pyruvate and cyclizing; (2S,4S)-4-hydroxy-2,3,4,5-tetrahydrodipicolinate-forming] (EC 4.3.3.-, 4.3.3.7), encoded by BAA13334_I02926 or BAA13334_II01497 or BAA13334_II01712. KEGG R10147.
- H(+) + UDP-N-acetylmuramoyl-L-alanyl-D-glutamyl-6-carboxy-L-lysyl-D-alanyl-D-alanine + ADP + phosphate <=> UDP-N-acetylmuramoyl-L-alanyl-D-gamma-glutamyl-meso-2,6-diaminoheptanedioate(4-) + ATP + D-alanyl-D-alanine in the intracellular. UDP-N-acetylmuramoyl-L-alanyl-D-glutamyl-meso-2,6-diaminoheptanedioate:D-alanyl-D-alanine ligase(ADP-forming) (EC 6.3.2.10, 6.3.2.15), encoded by BAA13334_I01680. KEGG R04617.
- H(+) + UDP-N-acetylmuramoyl-L-alanyl-D-gamma-glutamyl-meso-2,6-diaminoheptanedioate(4-) + ADP + phosphate <=> ATP + meso-2,6-diaminopimelic acid dizwitterion + UDP-N-acetylmuramoyl-L-alanyl-D-glutamate(4-) in the intracellular. UDP-N-acetylmuramoyl-L-alanyl-D-glutamate:(L)-meso-2,6-diaminoheptanedioate gamma-ligase (ADP-forming) (EC 6.3.2.13), encoded by BAA13334_I01677. KEGG R02788.
- (2S,6S)-2,6-diaminopimelic acid dizwitterion <=> meso-2,6-diaminopimelic acid dizwitterion in the intracellular. LL-2,6-Diaminoheptanedioate 2-epimerase (EC 5.1.1.7), encoded by BAA13334_I00900. KEGG R02735.
- H(+) + meso-2,6-diaminopimelic acid dizwitterion <=> CO(2) + L-lysinium(1+) in the intracellular. meso-2,6-diaminoheptanedioate carboxy-lyase (L-lysine-forming) (EC 4.1.1.20), encoded by BAA13334_I00818. KEGG R00451.
- H2O + but-1-ene-1,2,4-tricarboxylate <=> (2R)-homocitrate in the intracellular. 2-Hydroxybutane-1,2,4-tricarboxylate hydro-lyase (EC 4.2.1.114, 4.2.1.36, 4.2.1.79), encoded by BAA13334_I00325. KEGG R03444.

Genes: BAA13334_I01004, BAA13334_II00792, BAA13334_I01948, BAA13334_I01680, BAA13334_I02926, BAA13334_II01497, BAA13334_II01712, BAA13334_II01791, BAA13334_II01760, BAA13334_I03440, BAA13334_II01762, BAA13334_I00900, BAA13334_I00818, BAA13334_I01677, BAA13334_I00325

Subsystem: Lysine biosynthesis